A KEGG organism pathway
Organism: Microvirga terrae (Prokaryotes > Bacteria > Alphaproteobacteria > Microvirga)
Derived from the reference map by orthology, which does not show that the pathway is active here.
Only part of this genome's gene assignments is listed here. (part 6 of 8)

Further reactions:
* L-Glutamate <=> (S)-1-Pyrroline-5-carboxylate. (S)-1-Pyrroline-5-carboxylate + NAD+ + 2 H2O <=> L-Glutamate + NADH + H+ (R00707, EC 1.2.1.88). Catalysed by RHH-type transcriptional regulator, proline utilization regulon repressor / proline dehydrogenase / delta 1-pyrroline-5-carboxylate dehydrogenase: putA.
* 2-Oxoglutarate <=> L-Glutamate. L-Glutamate + NAD+ + H2O <=> 2-Oxoglutarate + Ammonia + NADH + H+ (R00243, EC 1.4.1.2). Catalysed by glutamate dehydrogenase: HPT29_001830.
* Glyoxylate <=> Glycolate. Glycolate + NADP+ <=> Glyoxylate + NADPH + H+ (R00465, EC 1.1.1.79). Catalysed by glyoxylate/hydroxypyruvate reductase: HPT29_005585.
* (4R)-4-Hydroxy-2-oxoglutarate <=> L-erythro-4-Hydroxyglutamate. L-erythro-4-Hydroxyglutamate + 2-Oxoglutarate <=> (4R)-4-Hydroxy-2-oxoglutarate + L-Glutamate (R05052, EC 2.6.1.1). Catalysed by aspartate aminotransferase: HPT29_006830, HPT29_025150.
* L-erythro-4-Hydroxyglutamate <=> L-1-Pyrroline-3-hydroxy-5-carboxylate. L-1-Pyrroline-3-hydroxy-5-carboxylate + NAD+ + 2 H2O <=> L-erythro-4-Hydroxyglutamate + NADH + H+ (R04444, EC 1.2.1.88). Catalysed by RHH-type transcriptional regulator, proline utilization regulon repressor / proline dehydrogenase / delta 1-pyrroline-5-carboxylate dehydrogenase: putA.
* L-erythro-4-Hydroxyglutamate <=> L-1-Pyrroline-3-hydroxy-5-carboxylate. L-1-Pyrroline-3-hydroxy-5-carboxylate + NADP+ + 2 H2O <=> L-erythro-4-Hydroxyglutamate + NADPH + H+ (R04445, EC 1.2.1.88). Catalysed by RHH-type transcriptional regulator, proline utilization regulon repressor / proline dehydrogenase / delta 1-pyrroline-5-carboxylate dehydrogenase: putA.
* L-erythro-4-Hydroxyglutamate <=> L-4-Hydroxyglutamate semialdehyde. L-erythro-4-Hydroxyglutamate + NADH + H+ <=> L-4-Hydroxyglutamate semialdehyde + NAD+ + H2O (R05051, EC 1.2.1.88). Catalysed by RHH-type transcriptional regulator, proline utilization regulon repressor / proline dehydrogenase / delta 1-pyrroline-5-carboxylate dehydrogenase: putA.
* (4R)-4-Hydroxy-2-oxoglutarate <=> L-erythro-4-Hydroxyglutamate. D-Aspartate + (4R)-4-Hydroxy-2-oxoglutarate <=> Oxaloacetate + L-erythro-4-Hydroxyglutamate (R05053, EC 2.6.1.21). Catalysed by D-alanine transaminase: HPT29_005885.
* Glyoxylate <=> Glycolate. Glycolate + Acceptor <=> Glyoxylate + Reduced acceptor (R00476, EC 1.1.99.14). Catalysed by glycolate dehydrogenase FAD-linked subunit: HPT29_020200; glycolate dehydrogenase FAD-binding subunit: HPT29_020195; glycolate dehydrogenase iron-sulfur subunit: glcF.
* Glycolaldehyde <=> Glycolate. Glycolaldehyde + NAD+ + H2O <=> Glycolate + NADH + H+ (R01333, EC 1.2.1.21). Catalysed by lactaldehyde dehydrogenase / glycolaldehyde dehydrogenase: aldA (HPT29_021220).
* Pyridoxine <=> Pyridoxine phosphate. ATP + Pyridoxine <=> ADP + Pyridoxine phosphate (R01909, EC 2.7.1.35). Catalysed by pyridoxine kinase: pdxY (HPT29_007725).
* Glycine <=> L-Threonine. L-Threonine <=> Glycine + Acetaldehyde (R00751, EC 4.1.2.48). Catalysed by threonine aldolase: HPT29_022065.
* Pyruvate <=> (S)-Lactate. (S)-Lactate + 2 Ferricytochrome c <=> Pyruvate + 2 Ferrocytochrome c + 2 H+ (R00196, EC 1.1.2.3). Catalysed by L-lactate dehydrogenase (cytochrome): HPT29_022780, HPT29_025140.
* Acetate <=> Acetyl adenylate. ATP + Acetate <=> Diphosphate + Acetyl adenylate (R00316, EC 6.2.1.1). Catalysed by acetyl-CoA synthetase: acs.
* Acetyl adenylate <=> Acetyl-CoA. Acetyl adenylate + CoA <=> AMP + Acetyl-CoA (R00236, EC 6.2.1.1). Catalysed by acetyl-CoA synthetase: acs.
* Acetaldehyde <=> Acetate. Acetaldehyde + NAD+ + H2O <=> Acetate + NADH + H+ (R00710, EC 1.2.1.3). Catalysed by aldehyde dehydrogenase (NAD+): HPT29_016180.
* Acetaldehyde <=> Acetate. Acetaldehyde + NADP+ + H2O <=> Acetate + NADPH + H+ (R00711, EC 1.2.1.-). Catalysed by aldehyde dehydrogenase: HPT29_014120.
* alpha-D-Ribose 1,2-cyclic phosphate 5-phosphate <=> D-Ribose 1,5-bisphosphate. alpha-D-Ribose 1,2-cyclic phosphate 5-phosphate + H2O <=> D-Ribose 1,5-bisphosphate (R10205, EC 3.1.4.55). Catalysed by phosphoribosyl 1,2-cyclic phosphate phosphodiesterase: HPT29_013100.
* Methylglyoxal <=> Pyruvate. Methylglyoxal + NAD+ + H2O <=> Pyruvate + NADH + H+ (R00203, EC 1.2.1.22). Catalysed by lactaldehyde dehydrogenase / glycolaldehyde dehydrogenase: aldA.
* Pyruvate <=> (R)-Lactate. (R)-Lactate + 2 Ferricytochrome c <=> Pyruvate + 2 Ferrocytochrome c + 2 H+ (R00197, EC 1.1.2.4). Catalysed by D-lactate dehydrogenase (cytochrome): HPT29_007565.
* Acetyl phosphate <=> Acetate. Acetyl phosphate + H2O <=> Acetate + Orthophosphate (R00317, EC 3.6.1.7). Catalysed by acylphosphatase: HPT29_009480.
* Pyruvate <=> Acetyl-CoA. Pyruvate + CoA + NAD+ <=> Acetyl-CoA + CO2 + NADH + H+ (R00209, EC 1.2.1.104). Catalysed by pyruvate dehydrogenase E1 component subunit alpha: pdhA (HPT29_012965), pdhA (HPT29_028065); pyruvate dehydrogenase E1 component subunit beta: HPT29_012970; pyruvate dehydrogenase E1 component: HPT29_001635; dihydrolipoyl dehydrogenase: lpdA; pyruvate dehydrogenase E2 component (dihydrolipoyllysine-residue acetyltransferase): HPT29_012980.
* Pyruvate <=> Acetyl-CoA. Acetyl-CoA + Formate <=> CoA + Pyruvate (R00212, EC 2.3.1.54). Catalysed by formate C-acetyltransferase: pflB (HPT29_014955).
* Pyruvate <=> L-Cysteine. L-Cysteine + H2O <=> Hydrogen sulfide + Pyruvate + Ammonia (R00782, EC 4.4.1.1, 4.4.1.13). Catalysed by cystathionine gamma-lyase: HPT29_016565; cysteine-S-conjugate beta-lyase: metC.
* L-Cystine <=> Thiocysteine. L-Cystine + H2O <=> Pyruvate + Ammonia + Thiocysteine (R02408, EC 4.4.1.1, 4.4.1.13). Catalysed by cystathionine gamma-lyase: HPT29_016565; cysteine-S-conjugate beta-lyase: metC.
* L-Cysteate <=> 3-Sulfopyruvate. L-Cysteate + 2-Oxoglutarate <=> 3-Sulfopyruvate + L-Glutamate (R02433, EC 2.6.1.1). Catalysed by aspartate aminotransferase: HPT29_006830, HPT29_025150.
* Pyruvate <=> D-Alanine. D-Alanine + 2-Oxoglutarate <=> Pyruvate + D-Glutamate (R01148, EC 2.6.1.21). Catalysed by D-alanine transaminase: HPT29_005885.
* D-Alanine <=> D-Alanyl-D-alanine. ATP + 2 D-Alanine <=> ADP + Orthophosphate + D-Alanyl-D-alanine (R01150, EC 6.3.2.4). Catalysed by D-alanine-D-alanine ligase: HPT29_007435, HPT29_016015.
* Pyruvate <=> D-Alanine. D-Amino acid + Pyruvate <=> 2-Oxo acid + D-Alanine (R01344, EC 2.6.1.21). Catalysed by D-alanine transaminase: HPT29_005885.
* Pyruvate <=> Mercaptopyruvate. Mercaptopyruvate + Thioredoxin <=> Hydrogen sulfide + Pyruvate + Thioredoxin disulfide (R03105, EC 2.8.1.2). Catalysed by thiosulfate/3-mercaptopyruvate sulfurtransferase: HPT29_004675, sseA (HPT29_011980).
* L-Cysteine <=> D-Cysteine (R00903, EC 5.1.1.10). Catalysed by amino-acid racemase: HPT29_020970.
* Pyruvate <=> Acetate. Pyruvate + Ubiquinone + H2O <=> Acetate + Ubiquinol + CO2 (R03145, EC 1.2.5.1). Catalysed by pyruvate dehydrogenase (quinone): poxB (HPT29_001515).
* 3-Sulfinylpyruvate <=> 3-Sulfino-L-alanine. 3-Sulfino-L-alanine + 2-Oxoglutarate <=> 3-Sulfinylpyruvate + L-Glutamate (R02619, EC 2.6.1.1). Catalysed by aspartate aminotransferase: HPT29_006830, HPT29_025150.
* L-Cysteine + [Enzyme]-cysteine <=> [Enzyme]-S-sulfanylcysteine. [Enzyme]-cysteine + L-Cysteine <=> [Enzyme]-S-sulfanylcysteine + L-Alanine (R07460, EC 2.8.1.7). Catalysed by cysteine desulfurase: HPT29_014600.
* Mercaptopyruvate <=> L-Cysteine. L-Cysteine + 2-Oxoglutarate <=> Mercaptopyruvate + Glutamate (R00896, EC 2.6.1.1). Catalysed by aspartate aminotransferase: HPT29_006830, HPT29_025150.
* Phosphoenolpyruvate <=> Pyruvate. Nucleoside triphosphate + Pyruvate <=> NDP + Phosphoenolpyruvate (R02320, EC 2.7.1.40). Catalysed by pyruvate kinase: pyk.
* Glyoxylate <=> Glycolate. Glycolate + NAD+ <=> Glyoxylate + NADH + H+ (R00717, EC 1.1.1.26, 1.1.1.29). Catalysed by glyoxylate reductase: HPT29_000755; glycerate dehydrogenase: HPT29_022745.
* 2-Oxoglutarate <=> Succinyl-CoA. 2-Oxoglutarate + CoA + NAD+ <=> Succinyl-CoA + CO2 + NADH + H+ (R08549, EC 1.2.1.105). Catalysed by 2-oxoglutarate dehydrogenase E1 component: HPT29_002355; dihydrolipoyl dehydrogenase: lpdA; 2-oxoglutarate dehydrogenase E2 component (dihydrolipoamide succinyltransferase): odhB.
* D-Glutamate <=> D-Glutamine. D-Glutamine + H2O <=> D-Glutamate + Ammonia (R01579, EC 3.5.1.2). Catalysed by phosphoribosylformylglycinamidine synthase subunit PurQ / glutaminase: purQ.
* L-Glutamine <=> D-Glutamine (R00579, EC 5.1.1.10). Catalysed by amino-acid racemase: HPT29_020970.
* 5'-Methylthioadenosine <=> 5'-S-Methyl-5'-thioinosine. 5'-Methylthioadenosine + H2O <=> 5'-S-Methyl-5'-thioinosine + Ammonia (R09660, EC 3.5.4.31). Catalysed by 5-methylthioadenosine/S-adenosylhomocysteine deaminase: HPT29_014025, HPT29_016710, HPT29_016720.
* Succinate semialdehyde <=> 2,4-Dihydroxyhept-2-enedioate. Succinate semialdehyde + Pyruvate <=> 2,4-Dihydroxyhept-2-enedioate (R01647, EC 4.1.2.52). Catalysed by 4-hydroxy-2-oxoheptanedioate aldolase: HPT29_004295, HPT29_014840, HPT29_016425, HPT29_022380, HPT29_027325.
* 4-Hydroxybutanoic acid <=> Succinate semialdehyde. 4-Hydroxybutanoic acid + NAD+ <=> Succinate semialdehyde + NADH + H+ (R01644, EC 1.1.1.61). Catalysed by 4-hydroxybutyrate dehydrogenase: HPT29_010850.
* 2-Hydroxy-6-oxoocta-2,4,7-trienoate <=> 3-Vinylcatechol. 3-Vinylcatechol + Oxygen <=> 2-Hydroxy-6-oxoocta-2,4,7-trienoate (R05404, EC 1.13.11.2). Catalysed by catechol 2,3-dioxygenase: HPT29_020950.
* 2-Methylpropanoyl-CoA <=> 2-Methylprop-2-enoyl-CoA. 2-Methylpropanoyl-CoA + Acceptor <=> 2-Methylprop-2-enoyl-CoA + Reduced acceptor (R02661, EC 1.3.8.7). Catalysed by acyl-CoA dehydrogenase: HPT29_008320.
* 2-Methylprop-2-enoyl-CoA <=> (S)-3-Hydroxyisobutyryl-CoA. 2-Methylprop-2-enoyl-CoA + H2O <=> (S)-3-Hydroxyisobutyryl-CoA (R04224, EC 4.2.1.17). Catalysed by enoyl-CoA hydratase: HPT29_024735; 3-hydroxyacyl-CoA dehydrogenase / enoyl-CoA hydratase / 3-hydroxybutyryl-CoA epimerase: HPT29_020990.
* (S)-3-Hydroxyisobutyrate <=> (S)-Methylmalonate semialdehyde. (S)-3-Hydroxyisobutyrate + NAD+ <=> (S)-Methylmalonate semialdehyde + NADH + H+ (R05066, EC 1.1.1.31). Catalysed by 3-hydroxyisobutyrate dehydrogenase: HPT29_016945, mmsB (HPT29_023965), HPT29_025110.
* (S)-Methylmalonate semialdehyde <=> Propanoyl-CoA. (S)-Methylmalonate semialdehyde + CoA + NAD+ <=> Propanoyl-CoA + CO2 + NADH + H+ (R00935, EC 1.2.1.27). Catalysed by malonate-semialdehyde dehydrogenase (acetylating) / methylmalonate-semialdehyde dehydrogenase: HPT29_023945.
* (S)-Methylmalonate semialdehyde <=> Methylmalonate. (S)-Methylmalonate semialdehyde + NAD+ + H2O <=> Methylmalonate + NADH + H+ (R03869, EC 1.2.1.3). Catalysed by aldehyde dehydrogenase (NAD+): HPT29_016180.
* (S)-Methylmalonate semialdehyde <=> L-3-Aminoisobutanoate. L-Alanine + (S)-Methylmalonate semialdehyde <=> Pyruvate + L-3-Aminoisobutanoate (R04187, EC 2.6.1.18). Catalysed by beta-alanine--pyruvate transaminase: HPT29_020035.
* 2-Methylpropanoyl-CoA <=> [Dihydrolipoyllysine-residue (2-methylpropanoyl)transferase] S-(2-methylpropanoyl)dihydrolipoyllysine. 2-Methylpropanoyl-CoA + Enzyme N6-(dihydrolipoyl)lysine <=> CoA + [Dihydrolipoyllysine-residue (2-methylpropanoyl)transferase] S-(2-methylpropanoyl)dihydrolipoyllysine (R02662, EC 2.3.1.168). Catalysed by 2-oxoisovalerate dehydrogenase E2 component (dihydrolipoyl transacylase): HPT29_004175.
* Phenylpyruvate <=> 2-Hydroxyphenylacetate. Phenylpyruvate + Oxygen <=> 2-Hydroxyphenylacetate + CO2 (R01372, EC 1.13.11.27). Catalysed by 4-hydroxyphenylpyruvate dioxygenase: hppD.
* D-Phenylalanine <=> Phenylpyruvate. D-Phenylalanine + 2-Oxoglutarate <=> Phenylpyruvate + D-Glutamate (R01582, EC 2.6.1.21). Catalysed by D-alanine transaminase: HPT29_005885.
* 2-Phenylacetamide <=> Phenylacetic acid. 2-Phenylacetamide + H2O <=> Phenylacetic acid + Ammonia (R02540, EC 3.5.1.4). Catalysed by amidase: HPT29_022705, HPT29_023820.
* Benzene-1,2,4-triol <=> 2-Maleylacetate. Benzene-1,2,4-triol + Oxygen <=> 2-Maleylacetate (R03891, EC 1.13.11.37). Catalysed by hydroxyquinol 1,2-dioxygenase: HPT29_026305.
* Benzene-1,2,4-triol <=> 3-Hydroxy-cis,cis-muconate. Benzene-1,2,4-triol + Oxygen <=> 3-Hydroxy-cis,cis-muconate (R04061, EC 1.13.11.37). Catalysed by hydroxyquinol 1,2-dioxygenase: HPT29_026305.
* 3-Fumarylpyruvate <=> Fumarate + Pyruvate. 3-Fumarylpyruvate + H2O <=> Fumarate + Pyruvate (R01085, EC 3.7.1.20). Catalysed by fumarylpyruvate hydrolase: HPT29_006350.
* Mandelonitrile <=> Prunasin. Prunasin + H2O <=> Mandelonitrile + D-Glucose (R02558, EC 3.2.1.21). Catalysed by beta-glucosidase: HPT29_002630.
* Prunasin <=> Amygdalin. Prunasin + D-Glucose <=> Amygdalin + H2O (R02985, EC 3.2.1.21). Catalysed by beta-glucosidase: HPT29_002630.
* Quercetin <=> Isoquercitrin. Isoquercitrin + H2O <=> Quercetin + beta-D-Glucose (R13065, EC 3.2.1.21). Catalysed by beta-glucosidase: HPT29_002630.
* Itaconate <=> Itaconyl-CoA. ATP + Itaconate + CoA <=> ADP + Orthophosphate + Itaconyl-CoA (R02404, EC 6.2.1.5). Catalysed by succinyl-CoA synthetase alpha subunit: sucD; succinyl-CoA synthetase beta subunit: sucC.
* Glycerone phosphate <=> Methylglyoxal. Glycerone phosphate <=> Methylglyoxal + Orthophosphate (R01016, EC 4.2.3.3). Catalysed by methylglyoxal synthase: HPT29_005380.
* 2-Deoxy-5-keto-D-gluconic acid 6-phosphate <=> 2-Deoxy-5-keto-D-gluconic acid. 2-Deoxy-5-keto-D-gluconic acid + ATP <=> 2-Deoxy-5-keto-D-gluconic acid 6-phosphate + ADP (R05661, EC 2.7.1.92). Catalysed by 5-dehydro-2-deoxygluconokinase: iolC (HPT29_024065).
* D-Ribulose 5-phosphate <=> D-Ribulose. ATP + D-Ribulose <=> ADP + D-Ribulose 5-phosphate (R01526, EC 2.7.1.16). Catalysed by L-ribulokinase: HPT29_011890.
* GTP <=> GMP. GTP + H2O <=> GMP + Diphosphate (R00426, EC 3.6.1.9). Catalysed by nucleoside triphosphate diphosphatase: mazG.
* GTP <=> Guanosine 3'-diphosphate 5'-triphosphate. ATP + GTP <=> AMP + Guanosine 3'-diphosphate 5'-triphosphate (R00429, EC 2.7.6.5). Catalysed by GTP diphosphokinase / guanosine-3',5'-bis(diphosphate) 3'-diphosphatase: HPT29_016060.
* Guanosine 3'-diphosphate 5'-triphosphate <=> Guanosine 3',5'-bis(diphosphate). Guanosine 3'-diphosphate 5'-triphosphate + H2O <=> Guanosine 3',5'-bis(diphosphate) + Orthophosphate (R03409, EC 3.6.1.11, 3.6.1.40). Catalysed by exopolyphosphatase / guanosine-5'-triphosphate,3'-diphosphate pyrophosphatase: HPT29_012290, ppx (HPT29_015310).
* Guanosine 3',5'-bis(diphosphate) <=> GDP. Guanosine 3',5'-bis(diphosphate) + H2O <=> GDP + Diphosphate (R00336, EC 3.1.7.2). Catalysed by GTP diphosphokinase / guanosine-3',5'-bis(diphosphate) 3'-diphosphatase: HPT29_016060.
* GDP <=> GTP. GTP + Pyruvate <=> GDP + Phosphoenolpyruvate (R00430, EC 2.7.1.40). Catalysed by pyruvate kinase: pyk.
* GTP <=> 3',5'-Cyclic GMP. GTP <=> 3',5'-Cyclic GMP + Diphosphate (R00434, EC 4.6.1.1). Catalysed by adenylate cyclase: HPT29_000985, HPT29_001395, HPT29_002010, HPT29_004540, HPT29_007055, HPT29_007090, HPT29_007895, HPT29_007910, HPT29_010410, HPT29_011050, HPT29_012495, HPT29_017485, HPT29_021395, HPT29_022660, HPT29_023480, HPT29_025030, HPT29_025845, HPT29_026360, HPT29_026585, HPT29_026915, HPT29_028000, HPT29_028270.
* 3',5'-Cyclic GMP <=> GMP. 3',5'-Cyclic GMP + H2O <=> GMP (R01234, EC 3.1.4.17). Catalysed by 3',5'-cyclic-nucleotide phosphodiesterase: HPT29_026570.
* Guanine <=> GMP. GMP + Diphosphate <=> Guanine + 5-Phospho-alpha-D-ribose 1-diphosphate (R01229, EC 2.4.2.22, 2.4.2.8). Catalysed by hypoxanthine phosphoribosyltransferase: hpt (HPT29_002855); xanthine phosphoribosyltransferase: gpt (HPT29_008835).
* Xanthine <=> Xanthosine 5'-phosphate. Xanthosine 5'-phosphate + Diphosphate <=> Xanthine + 5-Phospho-alpha-D-ribose 1-diphosphate (R02142, EC 2.4.2.22, 2.4.2.8). Catalysed by hypoxanthine phosphoribosyltransferase: hpt; xanthine phosphoribosyltransferase: gpt.
* Xanthosine 5'-phosphate <=> Xanthosine. Xanthosine 5'-phosphate + H2O <=> Xanthosine + Orthophosphate (R02719, EC 3.1.3.5). Catalysed by 5'/3'-nucleotidase: surE; 5'-nucleotidase / UDP-sugar diphosphatase: HPT29_022120.
* Xanthosine <=> Xanthine. Xanthosine + Orthophosphate <=> Xanthine + alpha-D-Ribose 1-phosphate (R02297, EC 2.4.2.1). Catalysed by purine-nucleoside phosphorylase: HPT29_005570.
* dGTP <=> dGMP. dGTP + H2O <=> dGMP + Diphosphate (R01855, EC 3.6.1.-). Catalysed by XTP/dITP diphosphohydrolase: HPT29_005085.
* dGTP <=> Deoxyguanosine. dGTP + H2O <=> Deoxyguanosine + Triphosphate (R01856, EC 3.1.5.1). Catalysed by dGTPase: HPT29_015240.
* Deoxyguanosine <=> dGMP. dGMP + H2O <=> Deoxyguanosine + Orthophosphate (R01968, EC 3.1.3.5, 3.1.3.89). Catalysed by 5'/3'-nucleotidase: surE; 5'-nucleotidase: HPT29_018955; 5'-nucleotidase / UDP-sugar diphosphatase: HPT29_022120.
* Deoxyguanosine <=> Guanine. Deoxyguanosine + Orthophosphate <=> Guanine + 2-Deoxy-D-ribose 1-phosphate (R01969, EC 2.4.2.1). Catalysed by purine-nucleoside phosphorylase: HPT29_005570.
* Dihydrofolate <=> Folate. Dihydrofolate + NAD+ <=> Folate + NADH + H+ (R02235, EC 1.5.1.3). Catalysed by dihydrofolate reductase: HPT29_007620.
* Folate <=> Tetrahydrofolate. Tetrahydrofolate + 2 NAD+ <=> Folate + 2 NADH + 2 H+ (R00937, EC 1.5.1.3). Catalysed by dihydrofolate reductase: HPT29_007620.
* Tetrahydrofolate <=> 10-Formyltetrahydrofolate. 10-Formyltetrahydrofolate + H2O <=> Formate + Tetrahydrofolate (R00944, EC 3.5.1.10). Catalysed by formyltetrahydrofolate deformylase: purU (HPT29_021640).
* Folinic acid <=> 5,10-Methenyltetrahydrofolate. ATP + Folinic acid + H+ <=> ADP + Orthophosphate + 5,10-Methenyltetrahydrofolate (R02301, EC 6.3.3.2). Catalysed by 5-formyltetrahydrofolate cyclo-ligase: HPT29_021760.
* Tetrahydrofolate <=> 10-Formyltetrahydrofolate. L-Methionyl-tRNA + 10-Formyltetrahydrofolate <=> Tetrahydrofolate + N-Formylmethionyl-tRNA (R03940, EC 2.1.2.9). Catalysed by methionyl-tRNA formyltransferase: fmt (HPT29_005740), HPT29_008790.
* Tetrahydrofolate <=> 5,10-Methenyltetrahydrofolate. 5'-Phosphoribosylglycinamide + 5,10-Methenyltetrahydrofolate + H2O <=> 5'-Phosphoribosyl-N-formylglycinamide + Tetrahydrofolate (R04326, EC 2.1.2.2). Catalysed by phosphoribosylglycinamide formyltransferase 1: purN.
* Folate <=> Tetrahydrofolate. Tetrahydrofolate + 2 NADP+ <=> Folate + 2 NADPH + 2 H+ (R00940, EC 1.5.1.3). Catalysed by dihydrofolate reductase: HPT29_007620.
* Dihydrofolate <=> Folate. Dihydrofolate + NADP+ <=> Folate + NADPH + H+ (R02236, EC 1.5.1.3). Catalysed by dihydrofolate reductase: HPT29_007620.
* L-Methionine <=> Methanethiol. O-Acetyl-L-homoserine + Methanethiol <=> L-Methionine + Acetate (R00651, EC 2.5.1.49). Catalysed by O-acetylhomoserine (thiol)-lyase: HPT29_014320.
* Methanethiol <=> Hydrogen sulfide. Methanethiol + Oxygen + H2O <=> Hydrogen sulfide + Formaldehyde + Hydrogen peroxide (R01851, EC 1.8.3.4). Catalysed by methanethiol oxidase: HPT29_011130.
* Thiosulfate <=> Sulfite. Thiosulfate + Cyanide ion <=> Sulfite + Thiocyanate (R01931, EC 2.8.1.1). Catalysed by thiosulfate/3-mercaptopyruvate sulfurtransferase: HPT29_004675, sseA.
* AMP <=> Adenine. AMP + H2O <=> Adenine + D-Ribose 5-phosphate (R00182, EC 3.2.2.4). Catalysed by AMP nucleosidase: HPT29_007315.
* Adenosine <=> Adenine. Adenosine + Orthophosphate <=> Adenine + alpha-D-Ribose 1-phosphate (R01561, EC 2.4.2.1). Catalysed by purine-nucleoside phosphorylase: HPT29_005570; purine-nucleoside/S-methyl-5'-thioadenosine phosphorylase / adenosine deaminase: pgeF.
* AMP <=> Adenine. AMP + Diphosphate <=> Adenine + 5-Phospho-alpha-D-ribose 1-diphosphate (R00190, EC 2.4.2.7). Catalysed by adenine phosphoribosyltransferase: HPT29_006460.
* ATP <=> AMP. ATP + H2O <=> AMP + Diphosphate (R00087, EC 3.6.1.9). Catalysed by nucleoside triphosphate diphosphatase: mazG.
* ATP <=> 3',5'-Cyclic AMP. ATP <=> 3',5'-Cyclic AMP + Diphosphate (R00089, EC 4.6.1.1). Catalysed by adenylate cyclase: HPT29_000985, HPT29_001395, HPT29_002010, HPT29_004540, HPT29_007055, HPT29_007090, HPT29_007895, HPT29_007910, HPT29_010410, HPT29_011050, HPT29_012495, HPT29_017485, HPT29_021395, HPT29_022660, HPT29_023480, HPT29_025030, HPT29_025845, HPT29_026360, HPT29_026585, HPT29_026915, HPT29_028000, HPT29_028270.
* 3',5'-Cyclic AMP <=> AMP. 3',5'-Cyclic AMP + H2O <=> AMP (R00191, EC 3.1.4.17). Catalysed by 3',5'-cyclic-nucleotide phosphodiesterase: HPT29_026570.
* dATP <=> dADP. dATP + Pyruvate <=> dADP + Phosphoenolpyruvate (R01138, EC 2.7.1.40). Catalysed by pyruvate kinase: pyk.
* dADP <=> dAMP. ATP + dAMP <=> ADP + dADP (R01547, EC 2.7.4.3). Catalysed by adenylate kinase: HPT29_009335, HPT29_021445.
* dAMP <=> Deoxyadenosine. dAMP + H2O <=> Deoxyadenosine + Orthophosphate (R02088, EC 3.1.3.5, 3.1.3.89). Catalysed by 5'/3'-nucleotidase: surE; 5'-nucleotidase: HPT29_018955; 5'-nucleotidase / UDP-sugar diphosphatase: HPT29_022120.
* Deoxyadenosine <=> Adenine. Deoxyadenosine + Orthophosphate <=> Adenine + 2-Deoxy-D-ribose 1-phosphate (R02557, EC 2.4.2.1). Catalysed by purine-nucleoside phosphorylase: HPT29_005570.
* L-Methionine <=> Methanethiol. L-Methionine + H2O <=> Methanethiol + Ammonia + 2-Oxobutanoate (R00654, EC 4.4.1.11). Catalysed by methionine-gamma-lyase: HPT29_004780, HPT29_008565.
* L-Methionine <=> L-Methionine S-oxide. L-Methionine + Thioredoxin disulfide + H2O <=> L-Methionine S-oxide + Thioredoxin (R02025, EC 1.8.4.14). Catalysed by L-methionine (R)-S-oxide reductase: HPT29_020820.
* Cob(I)yrinate a,c diamide <=> Adenosyl cobyrinate a,c diamide. Cob(I)yrinate a,c diamide + ATP <=> Adenosyl cobyrinate a,c diamide + Triphosphate (R05220, EC 2.5.1.17). Catalysed by cob(I)alamin adenosyltransferase: HPT29_022460; cob(I)alamin adenosyltransferase: cobO.
* 1-(5'-Phosphoribosyl)-5-amino-4-imidazolecarboxamide <=> 5-Amino-4-imidazolecarboxyamide. 1-(5'-Phosphoribosyl)-5-amino-4-imidazolecarboxamide + Diphosphate <=> 5-Amino-4-imidazolecarboxyamide + 5-Phospho-alpha-D-ribose 1-diphosphate (R04378, EC 2.4.2.7). Catalysed by adenine phosphoribosyltransferase: HPT29_006460.
* Hypoxanthine <=> Adenine. Adenine + H2O <=> Hypoxanthine + Ammonia (R01244, EC 3.5.4.2). Catalysed by adenine deaminase: HPT29_012125, HPT29_014020.
* Hypoxanthine <=> Deoxyinosine. Deoxyinosine + Orthophosphate <=> Hypoxanthine + 2-Deoxy-D-ribose 1-phosphate (R02748, EC 2.4.2.1). Catalysed by purine-nucleoside phosphorylase: HPT29_005570.
* IMP <=> Hypoxanthine. IMP + Diphosphate <=> Hypoxanthine + 5-Phospho-alpha-D-ribose 1-diphosphate (R01132, EC 2.4.2.8). Catalysed by hypoxanthine phosphoribosyltransferase: hpt.
* Dimethylallyl diphosphate <=> tRNA containing 6-isopentenyladenosine. Dimethylallyl diphosphate + tRNA adenine <=> Diphosphate + tRNA containing 6-isopentenyladenosine (R01122, EC 2.5.1.75). Catalysed by tRNA dimethylallyltransferase: miaA (HPT29_007670).
* 3-Methyl-2-oxobutanoic acid <=> [Dihydrolipoyllysine-residue (2-methylpropanoyl)transferase] S-(2-methylpropanoyl)dihydrolipoyllysine. 3-Methyl-2-oxobutanoic acid + Enzyme N6-(lipoyl)lysine <=> [Dihydrolipoyllysine-residue (2-methylpropanoyl)transferase] S-(2-methylpropanoyl)dihydrolipoyllysine + CO2 (R01701, EC 1.2.4.4). Catalysed by 2-oxoisovalerate dehydrogenase E1 component subunit alpha: HPT29_004165; 2-oxoisovalerate dehydrogenase E1 component subunit beta: HPT29_004170.
* 2-Oxobutanoate <=> Propanoyl-CoA. 2-Oxobutanoate + CoA <=> Propanoyl-CoA + Formate (R06987, EC 2.3.1.54). Catalysed by formate C-acetyltransferase: pflB.
* 2-Oxobutanoate <=> 2-(alpha-Hydroxypropyl)thiamine diphosphate. 2-Oxobutanoate + Thiamin diphosphate <=> 2-(alpha-Hydroxypropyl)thiamine diphosphate + CO2 (R10996, EC 1.2.4.4). Catalysed by 2-oxoisovalerate dehydrogenase E1 component subunit alpha: HPT29_004165; 2-oxoisovalerate dehydrogenase E1 component subunit beta: HPT29_004170.
* 2-(alpha-Hydroxypropyl)thiamine diphosphate <=> Enzyme N6-(S-propyldihydrolipoyl)lysine. 2-(alpha-Hydroxypropyl)thiamine diphosphate + Enzyme N6-(lipoyl)lysine <=> Enzyme N6-(S-propyldihydrolipoyl)lysine + Thiamin diphosphate (R10997, EC 1.2.4.4). Catalysed by 2-oxoisovalerate dehydrogenase E1 component subunit alpha: HPT29_004165; 2-oxoisovalerate dehydrogenase E1 component subunit beta: HPT29_004170.
* (S)-3-Methyl-2-oxopentanoic acid <=> [Dihydrolipoyllysine-residue (2-methylpropanoyl)transferase] S-(2-methylbutanoyl)dihydrolipoyllysine. (S)-3-Methyl-2-oxopentanoic acid + Enzyme N6-(lipoyl)lysine <=> [Dihydrolipoyllysine-residue (2-methylpropanoyl)transferase] S-(2-methylbutanoyl)dihydrolipoyllysine + CO2 (R04225, EC 1.2.4.4). Catalysed by 2-oxoisovalerate dehydrogenase E1 component subunit alpha: HPT29_004165; 2-oxoisovalerate dehydrogenase E1 component subunit beta: HPT29_004170.
* (S)-2-Methylbutanoyl-CoA <=> [Dihydrolipoyllysine-residue (2-methylpropanoyl)transferase] S-(2-methylbutanoyl)dihydrolipoyllysine. (S)-2-Methylbutanoyl-CoA + Enzyme N6-(dihydrolipoyl)lysine <=> CoA + [Dihydrolipoyllysine-residue (2-methylpropanoyl)transferase] S-(2-methylbutanoyl)dihydrolipoyllysine (R03174, EC 2.3.1.168). Catalysed by 2-oxoisovalerate dehydrogenase E2 component (dihydrolipoyl transacylase): HPT29_004175.
* D-Fructose <=> D-Fructose 6-phosphate. ATP + D-Fructose <=> ADP + D-Fructose 6-phosphate (R00760, EC 2.7.1.4). Catalysed by fructokinase: HPT29_011885.
* D-Fructose 1-phosphate <=> Glycerone phosphate. D-Fructose 1-phosphate <=> Glycerone phosphate + D-Glyceraldehyde (R02568, EC 4.1.2.13). Catalysed by fructose-bisphosphate aldolase, class II: fba.
* D-Mannose <=> D-Mannose 6-phosphate. Protein N(pi)-phospho-L-histidine + D-Mannose <=> Protein histidine + D-Mannose 6-phosphate (R02630, EC 2.7.1.191). Catalysed by mannose PTS system EIIA component: HPT29_024535.
* alpha-D-Glucose <=> beta-D-Glucose (R01602, EC 5.1.3.3). Catalysed by aldose 1-epimerase: HPT29_023810, HPT29_024500.
* beta-D-Glucose <=> beta-D-Glucose 6-phosphate. ATP + beta-D-Glucose <=> ADP + beta-D-Glucose 6-phosphate (R01600, EC 2.7.1.2). Catalysed by glucokinase: HPT29_003300.
* CTP <=> CMP. CTP + H2O <=> CMP + Diphosphate (R00515, EC 3.6.1.9, 3.6.1.-). Catalysed by nucleoside triphosphate diphosphatase: mazG; nucleoside triphosphate pyrophosphatase: HPT29_016765.
* CMP <=> Cytidine. CMP + H2O <=> Cytidine + Orthophosphate (R00511, EC 3.1.3.5). Catalysed by 5'/3'-nucleotidase: surE; 5'-nucleotidase / UDP-sugar diphosphatase: HPT29_022120.
* Cytidine <=> Uridine. Cytidine + H2O <=> Uridine + Ammonia (R01878, EC 3.5.4.5). Catalysed by cytidine deaminase: cdd (HPT29_005565).
* Uracil <=> Pseudouridine 5'-phosphate. Uracil + D-Ribose 5-phosphate <=> Pseudouridine 5'-phosphate + H2O (R01055, EC 4.2.1.70). Catalysed by pseudouridylate synthase: HPT29_009885.
* CDP <=> CMP. ATP + CMP <=> ADP + CDP (R00512, EC 2.7.4.25). Catalysed by CMP/dCMP kinase: cmk (HPT29_005390).
* dCTP <=> dUTP. dCTP + H2O <=> dUTP + Ammonia (R02325, EC 3.5.4.13). Catalysed by dCTP deaminase: HPT29_021470.
* dUDP <=> dUMP. ATP + dUMP <=> ADP + dUDP (R02098, EC 2.7.4.9). Catalysed by dTMP kinase: tmk.
* L-Lysine <=> (3S)-3,6-Diaminohexanoate (R00461, EC 5.4.3.2). Catalysed by lysine 2,3-aminomutase: HPT29_012270.
* (S)-5-Amino-3-oxohexanoic acid <=> L-3-Aminobutyryl-CoA. (S)-5-Amino-3-oxohexanoic acid + Acetyl-CoA <=> L-3-Aminobutyryl-CoA + Acetoacetate (R10564, EC 2.3.1.247). Catalysed by 3-keto-5-aminohexanoate cleavage enzyme: HPT29_013370.
* D-Lysine <=> 6-Amino-2-oxohexanoate. D-Lysine + 2-Oxo acid <=> 6-Amino-2-oxohexanoate + D-Amino acid (R02851, EC 2.6.1.21). Catalysed by D-alanine transaminase: HPT29_005885.
* L-Serine <=> D-Serine (R00589, EC 5.1.1.10). Catalysed by amino-acid racemase: HPT29_020970.
* L-Serine <=> Dehydroalanine. L-Serine <=> Dehydroalanine + H2O (R00590, EC 4.3.1.17). Catalysed by L-serine dehydratase: HPT29_014950.
* L-Serine <=> L-Cysteine. L-Serine + Hydrogen sulfide <=> L-Cysteine + H2O (R00891, EC 4.2.1.22). Catalysed by cystathionine beta-synthase: HPT29_016560.
* L-Serine <=> 5,10-Methylenetetrahydromethanopterin. L-Serine + 5,6,7,8-Tetrahydromethanopterin <=> 5,10-Methylenetetrahydromethanopterin + Glycine + H2O (R09099, EC 2.1.2.1). Catalysed by glycine hydroxymethyltransferase: HPT29_012570.
* D-Glycerate <=> 2-Hydroxy-3-oxopropanoate. D-Glycerate + NAD+ <=> 2-Hydroxy-3-oxopropanoate + NADH + H+ (R01745, EC 1.1.1.60). Catalysed by 2-hydroxy-3-oxopropionate reductase: HPT29_013520.
* D-Glycerate <=> 2-Hydroxy-3-oxopropanoate. D-Glycerate + NADP+ <=> 2-Hydroxy-3-oxopropanoate + NADPH + H+ (R01747, EC 1.1.1.60). Catalysed by 2-hydroxy-3-oxopropionate reductase: HPT29_013520.
* N-Acetyl-D-glucosamine <=> N-Acetyl-alpha-D-glucosamine 1-phosphate. N-Acetyl-D-glucosamine + ATP <=> N-Acetyl-alpha-D-glucosamine 1-phosphate + ADP (R08968, EC 2.7.1.162, 2.7.1.-). Catalysed by N-acetylmuramate 1-kinase: tsaE.
* Chitobiose <=> N-Acetyl-D-glucosamine. Chitobiose + H2O <=> 2 N-Acetyl-D-glucosamine (R00022, EC 3.2.1.52). Catalysed by beta-N-acetylhexosaminidase: HPT29_011275, nagZ (HPT29_015225).
* Uroporphyrinogen I <=> Coproporphyrinogen I. Uroporphyrinogen I <=> Coproporphyrinogen I + 4 CO2 (R04972, EC 4.1.1.37). Catalysed by uroporphyrinogen decarboxylase: hemE.
* Heme <=> Heme O. Heme + H2O + trans,trans-Farnesyl diphosphate <=> Heme O + Diphosphate (R07411, EC 2.5.1.141). Catalysed by heme o synthase: HPT29_019320.
* Heme O <=> Heme A. Heme O + H2O + 2 Acceptor <=> Heme A + 2 Reduced acceptor (R07412, EC 1.17.99.9). Catalysed by heme a synthase: HPT29_014335.
* Hydroxyproline <=> L-1-Pyrroline-3-hydroxy-5-carboxylate. Hydroxyproline + NAD+ <=> L-1-Pyrroline-3-hydroxy-5-carboxylate + NADH + H+ (R03291, EC 1.5.1.2). Catalysed by pyrroline-5-carboxylate reductase: proC.
* Hydroxyproline <=> L-1-Pyrroline-3-hydroxy-5-carboxylate. Hydroxyproline + NADP+ <=> L-1-Pyrroline-3-hydroxy-5-carboxylate + NADPH + H+ (R03293, EC 1.5.1.2). Catalysed by pyrroline-5-carboxylate reductase: proC.
* alpha-D-Ribose 1-phosphate <=> D-Ribose 5-phosphate (R01057, EC 5.4.2.2, 5.4.2.7). Catalysed by phosphoglucomutase: HPT29_023605; phosphopentomutase: HPT29_005625.
* UMP <=> UTP. UTP + H2O <=> UMP + Diphosphate (R00662, EC 3.6.1.9, 3.6.1.-). Catalysed by nucleoside triphosphate diphosphatase: mazG; nucleoside triphosphate pyrophosphatase: HPT29_016765.
* UMP <=> Uridine. UMP + H2O <=> Uridine + Orthophosphate (R00963, EC 3.1.3.5). Catalysed by 5'/3'-nucleotidase: surE; 5'-nucleotidase / UDP-sugar diphosphatase: HPT29_022120.
* UMP <=> Uracil. UMP + Diphosphate <=> Uracil + 5-Phospho-alpha-D-ribose 1-diphosphate (R00966, EC 2.4.2.9). Catalysed by uracil phosphoribosyltransferase: upp (HPT29_005605).
* Thiamin diphosphate <=> Thiamin triphosphate. Thiamin diphosphate + ADP <=> Thiamin triphosphate + AMP (R11319, EC 2.7.4.3). Catalysed by adenylate kinase: HPT29_009335, HPT29_021445.

This pathway is Metabolic pathways - Microvirga terrae.
KEGG pathway mtez01100
